A KEGG organism pathway
Organism: Serratia fonticola DSM 4576 (Prokaryotes > Bacteria > Enterobacteria > Serratia)
Projected from a reference pathway through KEGG orthologs, so not all of it need apply to this organism.

Genes:
  WN53_00420: Ada [K13529; EC 3.2.2.21]
  WN53_01065: uracil-DNA glycosylase [K03648; EC 3.2.2.27]
  WN53_02290: ssDNA exonuclease RecJ [K07462; EC 3.1.-.-]
  WN53_03240: adenine glycosylase [K03575; EC 3.2.2.31]
  WN53_04400: formamidopyrimidine-DNA glycosylase [K03649; EC 3.2.2.28]
  WN53_07325: formamidopyrimidine-DNA glycosylase [K10563; EC 3.2.2.23, 4.2.99.18]
  ligB (WN53_07455): NAD-dependent DNA ligase LigB [K01972; EC 6.5.1.2]
  WN53_07595: DNA polymerase I [K02335; EC 2.7.7.7]
  WN53_08125: DNA-3-methyladenine glycosidase [K01246; EC 3.2.2.20]
  WN53_15750: endonuclease VIII [K05522; EC 3.2.2.-, 4.2.99.18]
  WN53_20350: endonuclease III [K10773; EC 3.2.2.-, 4.2.99.18]
  WN53_22305: exodeoxyribonuclease III [K01142; EC 3.1.11.2]
  WN53_25010: endonuclease IV [K01151; EC 3.1.21.2]
  ligA (WN53_26550): NAD-dependent DNA ligase LigA [K01972; EC 6.5.1.2]

Name of this pathway: Base excision repair - Serratia fonticola DSM 4576
KEGG pathway sfw03410
Class: Genetic Information Processing > Replication and repair

Base excision repair (BER) is the predominant DNA damage repair pathway for the processing of small base lesions, derived from oxidation and alkylation damages. BER is normally defined as DNA repair initiated by lesion-specific DNA glycosylases and completed by either of the two sub-pathways: short-patch BER where only one nucleotide is replaced and long-patch BER where 2-13 nucleotides are replaced. Each sub-pathway of BER relies on the formation of protein complexes that assemble at the site of the DNA lesion and facilitate repair in a coordinated fashion. This process of complex formation appears to provide an increase in specificity and efficiency to the BER pathway, thereby facilitating the maintenance of genome integrity by preventing the accumulation of highly toxic repair intermediates.
